997890.6 (emmamglass/PATHGENN): Biotin metabolism
Organism: Bacteroides uniformis CL03T12C37
7 reactions and 7 genes.
The model file names no subsystems; reactions are grouped by the subsystem or pathway that their identifiers have in BiGG, VMH, KEGG or MetaCyc, so a group may be only a fragment of its pathway.
The model names genes by KEGG entries, such as bun:Bun01g_14860. These are probably homologs, not this organism's own genes.

1. Biotin:CoA ligase (AMP-forming), EC 6.2.1.11, 6.3.4.10, 6.3.4.11
   BIOT + ATP -> Biotinyl-5-AMP + PPi  (cytosol)
   Genes: bun:Bun01g_14860

2. Biotinyl-5'-AMP:apo-[carboxylase] ligase (AMP-forming), EC 6.3.4.10, 6.3.4.11, 6.3.4.15
   Apo-[carboxylase] + Biotinyl-5-AMP <-> Holo-[carboxylase] + AMP + 2 H+  (cytosol)
   Genes: bun:Bun01g_14860

3. Pimelyl-[Acyl-Carrier Protein] Methyl Ester Hydrolase, EC 3.1.1.85
   O-[S-(6-methoxycarbonylhexanoyl)pantetheine-4'-phosphoryl]-L-serine(1-) residue + H2O <-> 7-Hydroxy-7-oxoheptanoyl-[acyl-carrier protein] + Methanol  (cytosol)
   Genes: bun:Bun01g_30110

4. 6-Carboxyhexanoyl-Coa:L-Alanine C-Carboxyhexanoyltransferase (Decarboxylating), EC 2.3.1.47
   Pimeloyl-CoA + L-Alanine + H+ <-> 8-Amino-7-oxononanoate + CoA + CO2  (cytosol)
   Genes: bun:Bun01g_27910 or bun:Bun01g_30100

5. 7,8-diaminonanoate transaminase, EC 2.6.1.62
   S-Adenosyl-L-methionine + 8-Amino-7-oxononanoate <-> S-Adenosyl-4-methylthio-2-oxobutanoate + 7-8-Diaminononanoate  (cytosol)
   Genes: bun:Bun01g_30090

6. 7,8-Diaminononanoate:carbon-dioxide cyclo-ligase, EC 6.3.3.3
   7-8-Diaminononanoate + ATP + CO2 -> Dethiobiotin + ADP + Phosphate + 3 H+  (cytosol)
   Genes: bun:Bun01g_30130

7. S-Adenosyl-L-Methionine:Malonyl-Coa O-Methyltransferase, EC 2.1.1.197
   S-Adenosyl-L-methionine + Malonyl-CoA <-> Malonyl-CoA methyl ester + S-Adenosyl-homocysteine  (cytosol)
   Genes: bun:Bun01g_30120

Genes: bun:Bun01g_14860, bun:Bun01g_30110, bun:Bun01g_27910, bun:Bun01g_30100, bun:Bun01g_30130, bun:Bun01g_30090, bun:Bun01g_30120